A KEGG organism pathway
Organism: Butyricicoccus porcorum (Prokaryotes > Bacteria > Clostridia > Butyricicoccus)
The steps and any description are KEGG's general ones. This genome's genes are matched to them by orthology.

## Reaction sequence 1 (genes listed for only part of it)
1) UMP <=> UDP. ATP + UMP <=> ADP + UDP (R00158, EC 2.7.4.22). Catalysed by uridylate kinase: pyrH (ACLM7Z_00520).
2) UDP <=> UTP. Reaction R00156. No gene is listed for this step.
3) UTP => CTP. ATP + UTP + Ammonia <=> ADP + Orthophosphate + CTP (R00571, EC 6.3.4.2). Catalysed by CTP synthase: ACLM7Z_01130. Alternatively: ATP + UTP + L-Glutamine + H2O <=> ADP + Orthophosphate + CTP + L-Glutamate (R00573, EC 6.3.4.2). Catalysed by CTP synthase: ACLM7Z_01130.
4) CTP <=> CDP. Reaction R00570. No gene is listed for this step.

## Further reactions
* Uroporphyrinogen III => Precorrin 2. 2 S-Adenosyl-L-methionine + Uroporphyrinogen III <=> 2 S-Adenosyl-L-homocysteine + Precorrin 2 (R03194, EC 2.1.1.107). Catalysed by uroporphyrinogen III methyltransferase / synthase: cobA (ACLM7Z_06900).
* Cobalt-sirohydrochlorin => Cobalt-factor III. Cobalt-sirohydrochlorin + S-Adenosyl-L-methionine <=> Cobalt-factor III + S-Adenosyl-L-homocysteine (R05808, EC 2.1.1.151). Catalysed by precorrin-2/cobalt-factor-2 C20-methyltransferase: cobI (ACLM7Z_06865).
* Precorrin 2 => Precorrin 3A. S-Adenosyl-L-methionine + Precorrin 2 <=> S-Adenosyl-L-homocysteine + Precorrin 3A + H+ (R03948, EC 2.1.1.130). Catalysed by precorrin-2/cobalt-factor-2 C20-methyltransferase: cobI.
* Hydroxymethylbilane => Uroporphyrinogen III. Hydroxymethylbilane <=> Uroporphyrinogen III + H2O (R03165, EC 4.2.1.75). Catalysed by uroporphyrinogen III methyltransferase / synthase: cobA.
* L-Tyrosine => Iminoglycine. L-Tyrosine + S-Adenosyl-L-methionine + Reduced acceptor <=> Iminoglycine + 4-Cresol + 5'-Deoxyadenosine + L-Methionine + Acceptor (R10246, EC 4.1.99.19). Catalysed by 2-iminoacetate synthase: hydG (ACLM7Z_00320).
* 1-Deoxy-D-xylulose 5-phosphate + Iminoglycine + Thiocarboxy-[sulfur-carrier protein] => 2-[(2R,5Z)-2-Carboxy-4-methylthiazol-5(2H)-ylidene]ethyl phosphate. 1-Deoxy-D-xylulose 5-phosphate + Iminoglycine + Thiocarboxy-[sulfur-carrier protein] <=> 2-[(2R,5Z)-2-Carboxy-4-methylthiazol-5(2H)-ylidene]ethyl phosphate + Sulfur-carrier protein + 2 H2O (R10247, EC 2.8.1.10). Catalysed by thiazole synthase: ACLM7Z_00710.
* UDP-glucose => UDP-glucuronate. UDP-glucose + H2O + 2 NAD+ <=> UDP-glucuronate + 2 NADH + 2 H+ (R00286, EC 1.1.1.22). Catalysed by UDPglucose 6-dehydrogenase: ACLM7Z_12725.
* L-Glutamine => Carbamoyl phosphate. 2 ATP + L-Glutamine + HCO3- + H2O <=> 2 ADP + Orthophosphate + L-Glutamate + Carbamoyl phosphate (R00575, EC 6.3.5.5). Catalysed by carbamoyl-phosphate synthase large subunit: carB (ACLM7Z_01235).
* (S)-Dihydroorotate => Orotate. (S)-Dihydroorotate + NAD+ <=> Orotate + H+ + NADH (R01869, EC 1.3.1.14). Catalysed by dihydroorotate dehydrogenase (NAD+) catalytic subunit: ACLM7Z_07050.
* Orotate + 5-Phospho-alpha-D-ribose 1-diphosphate => Orotidine 5'-phosphate. Orotidine 5'-phosphate + Diphosphate <=> Orotate + 5-Phospho-alpha-D-ribose 1-diphosphate (R01870, EC 2.4.2.10). Catalysed by orotate phosphoribosyltransferase: pyrE (ACLM7Z_05400).
* L-Valine <=> 3-Methyl-2-oxobutanoic acid. L-Valine + 2-Oxoglutarate <=> 3-Methyl-2-oxobutanoic acid + L-Glutamate (R01214, EC 2.6.1.42). Catalysed by branched-chain amino acid aminotransferase: ACLM7Z_07700.
* IMP => N6-(1,2-Dicarboxyethyl)-AMP. GTP + IMP + L-Aspartate <=> GDP + Orthophosphate + N6-(1,2-Dicarboxyethyl)-AMP (R01135, EC 6.3.4.4). Catalysed by adenylosuccinate synthase: ACLM7Z_03250.
* Tetrahydrofolate => 5,10-Methylenetetrahydrofolate. 5,10-Methylenetetrahydrofolate + Glycine + H2O <=> Tetrahydrofolate + L-Serine (R00945, EC 2.1.2.1). Catalysed by glycine hydroxymethyltransferase: glyA (ACLM7Z_07000).
* D-Ribose 5-phosphate + D-Glyceraldehyde 3-phosphate + L-Glutamine => Pyridoxal phosphate. D-Ribose 5-phosphate + D-Glyceraldehyde 3-phosphate + L-Glutamine <=> Pyridoxal phosphate + L-Glutamate + 3 H2O + Orthophosphate (R10089, EC 4.3.3.6). Catalysed by pyridoxal 5'-phosphate synthase pdxS subunit: pdxS (ACLM7Z_09055).
* L-Methionine => S-Adenosyl-L-methionine. Orthophosphate + Diphosphate + S-Adenosyl-L-methionine <=> ATP + L-Methionine + H2O (R00177, EC 2.5.1.6). Catalysed by S-adenosylmethionine synthetase: metK (ACLM7Z_11455), metK (ACLM7Z_14735).

This pathway is Biosynthesis of cofactors - Butyricicoccus porcorum.
KEGG pathway bpoc01240
Class: Pathway map
